One subsystem of model_spneumoniaeR6 (BioSystemsUM/biomeneco), a genome-scale metabolic model of an organism or community that the file does not name: 46 reactions and 41 genes.

1. ATP+dAMP<=>ADP+dADP, EC 2.7.4.11, 2.7.4.3
   dAMP + ATP <=> ADP + dADP  (cytoplasmic)
   Genes: adk

2. ATP+NH3+CO2=>ADP+Carbamoylphosphate, EC 2.7.2.2
   NH3 + ATP + CO2 => ADP + Carbamoyl phosphate  (cytoplasmic)
   Genes: arcC

3. GTP+Thioredoxin=>dGTP+Thioredoxindisulfide+H2O, EC 1.17.4.2
   GTP + Thioredoxin => H2O + dGTP + Thioredoxin disulfide  (cytoplasmic)
   Genes: nrdD

4. dGTP+H2O=>dGMP+Diphosphate, EC 3.6.1.19
   H2O + dGTP => dGMP + Diphosphate  (cytoplasmic)
   Genes: spr1695

5. ATP+dGMP<=>ADP+dGDP, EC 2.7.4.12, 2.7.4.8
   dGMP + ATP <=> dGDP + ADP  (cytoplasmic)
   Genes: gmk

6. ATP+Thioredoxin=>dATP+Thioredoxindisulfide+H2O, EC 1.17.4.2
   ATP + Thioredoxin => H2O + dATP + Thioredoxin disulfide  (cytoplasmic)
   Genes: nrdD

7. Thioredoxin+ADP=>dADP+Thioredoxindisulfide+H2O, EC 1.17.4.1
   Thioredoxin + ADP => H2O + Thioredoxin disulfide + dADP  (cytoplasmic)
   Genes: nrdE and nrdF

8. GDP+Thioredoxin=>dGDP+Thioredoxindisulfide+H2O, EC 1.17.4.1
   Thioredoxin + GDP => H2O + dGDP + Thioredoxin disulfide  (cytoplasmic)
   Genes: nrdE and nrdF

9. ATP+D-Ribose5-phosphate=>AMP+5-Phospho-alpha-D-ribose1-diphosphate, EC 2.7.6.1
   ATP + D-Ribose 5-phosphate => 5-Phospho-alpha-D-ribose 1-diphosphate + AMP  (cytoplasmic)
   Genes: prsA or prs

10. Guanine+5-Phospho-alpha-D-ribose1-diphosphate=>GMP+Diphosphate, EC 2.4.2.8
   5-Phospho-alpha-D-ribose 1-diphosphate + Guanine => GMP + Diphosphate  (cytoplasmic)
   Genes: hgt

11. GMP+NADPH+H+=>IMP+NH3+NADP+, EC 1.7.1.7
   H+ + GMP + NADPH => NADP+ + NH3 + IMP  (cytoplasmic)
   Genes: guaC

12. GTP+IMP+L-Aspartate=>GDP+Orthophosphate+N6-(1,2-Dicarboxyethyl)-AMP, EC 6.3.4.4
   L-Aspartate + GTP + IMP => N6-(1,2-Dicarboxyethyl)-AMP + Orthophosphate + GDP  (cytoplasmic)
   Genes: purA

13. N6-(1,2-Dicarboxyethyl)-AMP=>Fumarate+AMP, EC 4.3.2.2
   N6-(1,2-Dicarboxyethyl)-AMP => AMP + Fumarate  (cytoplasmic)
   Genes: purB

14. 1-(5'-Phosphoribosyl)-5-amino-4-(N-succinocarboxamide)-imidazole<=>Fumarate+1-(5'-Phosphoribosyl)-5-amino-4-imidazolecarboxamide, EC 4.3.2.2
   1-(5'-Phosphoribosyl)-5-amino-4-(N-succinocarboxamide)-imidazole <=> Fumarate + 1-(5'-Phosphoribosyl)-5-amino-4-imidazolecarboxamide  (cytoplasmic)
   Genes: purB

15. 10-Formyltetrahydrofolate+1-(5'-Phosphoribosyl)-5-amino-4-imidazolecarboxamide=>Tetrahydrofolate+1-(5'-Phosphoribosyl)-5-formamido-4-imidazolecarboxamide, EC 2.1.2.3
   10-Formyltetrahydrofolate + 1-(5'-Phosphoribosyl)-5-amino-4-imidazolecarboxamide => Tetrahydrofolate + 1-(5'-Phosphoribosyl)-5-formamido-4-imidazolecarboxamide  (cytoplasmic)
   Genes: purH

16. 1-(5'-Phosphoribosyl)-5-formamido-4-imidazolecarboxamide=>IMP+H2O, EC 2.1.2.3, 3.5.4.10
   1-(5'-Phosphoribosyl)-5-formamido-4-imidazolecarboxamide => H2O + IMP  (cytoplasmic)
   Genes: purH

17. IMP+H2O=>Inosine+Orthophosphate, EC 3.1.3.5
   H2O + IMP => Orthophosphate + Inosine  (cytoplasmic)
   Genes: spr1057

18. Inosine+Orthophosphate<=>Hypoxanthine+alpha-D-Ribose1-phosphate, EC 2.4.2.1, 2.4.2.15
   Orthophosphate + Inosine <=> alpha-D-Ribose 1-phosphate + Hypoxanthine  (cytoplasmic)
   Genes: pnp or deoD

19. IMP+Diphosphate<=>Hypoxanthine+5-Phospho-alpha-D-ribose1-diphosphate, EC 2.4.2.8
   Diphosphate + IMP <=> 5-Phospho-alpha-D-ribose 1-diphosphate + Hypoxanthine  (cytoplasmic)
   Genes: hgt

20. L-Glutamine+5-Phospho-alpha-D-ribose1-diphosphate+H2O=>5-Phosphoribosylamine+Diphosphate+L-Glutamate, EC 2.4.2.14
   H2O + 5-Phospho-alpha-D-ribose 1-diphosphate + L-Glutamine => 5-Phosphoribosylamine + L-Glutamate + Diphosphate  (cytoplasmic)
   Genes: purF

21. ATP+5-Phosphoribosylamine+Glycine=>ADP+Orthophosphate+5'-Phosphoribosylglycinamide, EC 6.3.4.13
   5-Phosphoribosylamine + ATP + Glycine => 5'-Phosphoribosylglycinamide + Orthophosphate + ADP  (cytoplasmic)
   Genes: purD

22. 10-Formyltetrahydrofolate+5'-Phosphoribosylglycinamide=>Tetrahydrofolate+5'-Phosphoribosyl-N-formylglycinamide, EC 2.1.2.2
   5'-Phosphoribosylglycinamide + 10-Formyltetrahydrofolate => Tetrahydrofolate + 5'-Phosphoribosyl-N-formylglycinamide  (cytoplasmic)
   Genes: purN

23. ATP+5'-Phosphoribosyl-N-formylglycinamide+L-Glutamine+H2O=>ADP+Orthophosphate+2-(Formamido)-N1-(5'-phosphoribosyl)acetamidine+L-Glutamate, EC 6.3.5.3
   H2O + 5'-Phosphoribosyl-N-formylglycinamide + ATP + L-Glutamine => 2-(Formamido)-N1-(5'-phosphoribosyl)acetamidine + Orthophosphate + ADP + L-Glutamate  (cytoplasmic)
   Genes: purL

24. ATP+2-(Formamido)-N1-(5'-phosphoribosyl)acetamidine=>ADP+Orthophosphate+Aminoimidazoleribotide, EC 6.3.3.1
   2-(Formamido)-N1-(5'-phosphoribosyl)acetamidine + ATP => Aminoimidazole ribotide + Orthophosphate + ADP  (cytoplasmic)
   Genes: purM

25. ATP+Aminoimidazoleribotide+HCO3-+H+=>ADP+Orthophosphate+5-Carboxyamino-1-(5-phospho-D-ribosyl)imidazole, EC 6.3.4.18
   H+ + Aminoimidazole ribotide + ATP + HCO3- => 5-Carboxyamino-1-(5-phospho-D-ribosyl)imidazole + Orthophosphate + ADP  (cytoplasmic)

26. 5-Carboxyamino-1-(5-phospho-D-ribosyl)imidazole=>1-(5-Phospho-D-ribosyl)-5-amino-4-imidazolecarboxylate, EC 5.4.99.18
   5-Carboxyamino-1-(5-phospho-D-ribosyl)imidazole => 1-(5-Phospho-D-ribosyl)-5-amino-4-imidazolecarboxylate  (cytoplasmic)
   Genes: purE

27. ATP+1-(5-Phospho-D-ribosyl)-5-amino-4-imidazolecarboxylate+L-Aspartate<=>ADP+Orthophosphate+1-(5'-Phosphoribosyl)-5-amino-4-(N-succinocarboxamide)-imidazole, EC 6.3.2.6
   L-Aspartate + 1-(5-Phospho-D-ribosyl)-5-amino-4-imidazolecarboxylate + ATP <=> Orthophosphate + ADP + 1-(5'-Phosphoribosyl)-5-amino-4-(N-succinocarboxamide)-imidazole  (cytoplasmic)
   Genes: purC

28. Adenine+5-Phospho-alpha-D-ribose1-diphosphate=>AMP+Diphosphate, EC 2.4.2.7
   5-Phospho-alpha-D-ribose 1-diphosphate + Adenine => AMP + Diphosphate  (cytoplasmic)
   Genes: apt

29. Adenine+alpha-D-Ribose1-phosphate<=>Adenosine+Orthophosphate, EC 2.4.2.1
   alpha-D-Ribose 1-phosphate + Adenine <=> Adenosine + Orthophosphate  (cytoplasmic)
   Genes: deoD or pnp

30. Xanthosine+Orthophosphate<=>Xanthine+alpha-D-Ribose1-phosphate, EC 2.4.2.1
   Xanthosine + Orthophosphate <=> alpha-D-Ribose 1-phosphate + Xanthine  (cytoplasmic)
   Genes: deoD or pnp

31. Guanine+alpha-D-Ribose1-phosphate<=>Guanosine+Orthophosphate, EC 2.4.2.1, 2.4.2.15
   alpha-D-Ribose 1-phosphate + Guanine <=> Orthophosphate + Guanosine  (cytoplasmic)
   Genes: deoD or pnp

32. D-Ribose5-phosphate<=>alpha-D-Ribose1-phosphate, EC 5.4.2.2, 5.4.2.7
   D-Ribose 5-phosphate <=> alpha-D-Ribose 1-phosphate  (cytoplasmic)
   Genes: pgm or deoB

33. IMP+NAD++H2O=>Xanthosine5'-phosphate+NADH+H+, EC 1.1.1.205
   H2O + NAD+ + IMP => NADH + H+ + Xanthosine 5'-phosphate  (cytoplasmic)
   Genes: imdH

34. ATP+Xanthosine5'-phosphate+NH3=>AMP+Diphosphate+GMP, EC 6.3.4.1, 6.3.5.2
   NH3 + ATP + Xanthosine 5'-phosphate => AMP + GMP + Diphosphate  (cytoplasmic)
   Genes: guaA

35. ATP+GMP<=>ADP+GDP, EC 2.7.4.8
   ATP + GMP <=> ADP + GDP  (cytoplasmic)
   Genes: gmk

36. GMP+H2O=>Guanosine+Orthophosphate, EC 3.1.3.5
   H2O + GMP => Orthophosphate + Guanosine  (cytoplasmic)
   Genes: spr1057

37. ATP+Xanthosine5'-phosphate+L-Glutamine+H2O=>AMP+Diphosphate+GMP+L-Glutamate, EC 6.3.5.2
   H2O + ATP + L-Glutamine + Xanthosine 5'-phosphate => AMP + GMP + L-Glutamate + Diphosphate  (cytoplasmic)
   Genes: guaA

38. Xanthosine5'-phosphate+Diphosphate=>Xanthine+5-Phospho-alpha-D-ribose1-diphosphate, EC 2.4.2.22, 2.4.2.8
   Diphosphate + Xanthosine 5'-phosphate => 5-Phospho-alpha-D-ribose 1-diphosphate + Xanthine  (cytoplasmic)
   Genes: hgt or xpt

39. Xanthosine5'-phosphate+H2O=>Xanthosine+Orthophosphate, EC 3.1.3.5
   H2O + Xanthosine 5'-phosphate => Xanthosine + Orthophosphate  (cytoplasmic)
   Genes: spr1057

40. GDP+Phosphoenolpyruvate=>GTP+Pyruvate, EC 2.7.1.40
   Phosphoenolpyruvate + GDP => Pyruvate + GTP  (cytoplasmic)
   Genes: pykF

41. ADP+Phosphoenolpyruvate=>ATP+Pyruvate, EC 2.7.1.40
   Phosphoenolpyruvate + ADP => Pyruvate + ATP  (cytoplasmic)
   Genes: pykF

42. ATP+GDP<=>ADP+GTP, EC 2.7.4.6
   ATP + GDP <=> GTP + ADP  (cytoplasmic)
   Genes: ndk

43. ATP+AMP=>2ADP, EC 2.7.4.3
   AMP + ATP => 2 ADP  (cytoplasmic)
   Genes: adk

44. AMP+H2O=>Adenosine+Orthophosphate, EC 3.1.3.5
   H2O + AMP => Adenosine + Orthophosphate  (cytoplasmic)
   Genes: spr1057

45. GTP+H2O=>GMP+Diphosphate, EC 3.6.1.19, 3.6.1.8
   H2O + GTP => GMP + Diphosphate  (cytoplasmic)
   Genes: spr1695

46. ATP+H2O=>ADP+Orthophosphate, EC 3.6.1.15, 3.6.1.3, 3.6.1.5, 3.6.1.8, 3.6.3.14, 3.6.4.1
   H2O + ATP => Orthophosphate + ADP  (cytoplasmic)
   Genes: atpC or atpD or trkH or atpB or atpH or atpF or atpE or atpA or atpG

Subsystem: Purine metabolism